Nucleotide salvage pathway in Yokenella regensburgei ATCC 43003
Subsystem of AGORA 1.03 Yokenella regensburgei ATCC 43003, a genome-scale metabolic model of Yokenella regensburgei ATCC 43003. It holds 4 reactions and 5 genes.

1. Adenine Phosphoribosyltransferase (ADPT), EC 2.4.2.7, 2.4.2.8
   Adenine + 5-Phospho-alpha-D-ribose 1-diphosphate → AMP + Diphosphate  (cytosol)
   Genes: g.23117.CDS.2571

2. Guanine Phosphoribosyltransferase (GUAPRT), EC 2.4.2.22, 2.4.2.7, 2.4.2.8
   Guanine + 5-Phospho-alpha-D-ribose 1-diphosphate → GMP + Diphosphate  (cytosol)
   Genes: (g.23117.CDS.467 or g.23117.CDS.4285) or g.23117.CDS.2475

3. Hypoxanthine Phosphoribosyltransferase (Hypoxanthine) (HXPRT), EC 2.4.2.8
   Hypoxanthine + 5-Phospho-alpha-D-ribose 1-diphosphate → IMP + Diphosphate  (cytosol)
   Genes: g.23117.CDS.4285 or g.23117.CDS.467

4. uracil phosphoribosyltransferase (UPPRT), EC 2.4.2.9
   5-Phospho-alpha-D-ribose 1-diphosphate + uracil → Diphosphate + UMP  (cytosol)
   Genes: g.23117.CDS.3943 and unknown gene